Pathway: Sulfur cycle - Methylocystis hydrogenophila
KEGG pathway msc01320
Organism: Methylocystis hydrogenophila (Prokaryotes > Bacteria > Alphaproteobacteria > Methylocystis)
Projected from a reference pathway through KEGG orthologs, so not all of it need apply to this organism.
Class: Pathway map

[Assimilatory sulfate reduction, sulfate => H2S (module M00176, complete in this genome)]
(1) Sulfate => Adenylyl sulfate. ATP + Sulfate <=> Diphosphate + Adenylyl sulfate (R00529, EC 2.7.7.4). Catalysed by bifunctional enzyme CysN/CysC: BN69_2503; sulfate adenylyltransferase subunit 1: BN69_0732; sulfate adenylyltransferase subunit 2: cysD2 (BN69_0733), cysD1 (BN69_2502).
(2) Adenylyl sulfate => 3'-Phosphoadenylyl sulfate. ATP + Adenylyl sulfate <=> ADP + 3'-Phosphoadenylyl sulfate (R00509, EC 2.7.1.25). Catalysed by bifunctional enzyme CysN/CysC: BN69_2503.
(3) 3'-Phosphoadenylyl sulfate => Sulfite. Thioredoxin + 3'-Phosphoadenylyl sulfate <=> Thioredoxin disulfide + Sulfite + Adenosine 3',5'-bisphosphate (R02021, EC 1.8.4.8). Catalysed by phosphoadenosine phosphosulfate reductase: BN69_0734.
(4) Sulfite => Hydrogen sulfide. Hydrogen sulfide + 3 NADP+ + 3 H2O <=> Sulfite + 3 NADPH + 3 H+ (R00858, EC 1.8.1.2). Catalysed by sulfite reductase (NADPH) flavoprotein alpha-component: BN69_2471; sulfite reductase (NADPH) hemoprotein beta-component: BN69_0736.

[Further reactions]
  Thiosulfate => Tetrathionate. 2 Thiosulfate + 2 Ferricytochrome c <=> Tetrathionate + 2 Ferrocytochrome c (R00029, EC 1.8.2.2). Catalysed by thiosulfate dehydrogenase: BN69_0022.
  Thiosulfate => Sulfate. Thiosulfate + 5 H2O + 8 Ferricytochrome c <=> 2 Sulfate + 8 Ferrocytochrome c + 10 H+ (R10151). Catalysed by S-sulfosulfanyl-L-cysteine sulfohydrolase: BN69_0434; sulfur-oxidizing protein SoxY: BN69_1365.
  Hydrogen sulfide => L-Cysteine. O-Acetyl-L-serine + Hydrogen sulfide <=> L-Cysteine + Acetate (R00897, EC 2.5.1.47). Catalysed by cysteine synthase: BN69_0281.

[Modules complete in this genome]
  Cysteine biosynthesis, serine => cysteine (M00021)
  Assimilatory sulfate reduction, sulfate => H2S (M00176)
